Pathway: Metabolic pathways - Panthera pardus (leopard) (part 13 of 15)
KEGG pathway ppad01100
Organism: Panthera pardus (leopard) (Eukaryotes > Animals > Mammals > Carnivora)
Genes are placed on KEGG's reference pathway by orthology. The organism may not use every step.

[Further reactions]
Pyridoxal <=> Pyridoxal phosphate. Pyridoxal phosphate + H2O <=> Pyridoxal + Orthophosphate (R00173, EC 3.1.3.74). Catalysed by pyridoxal phosphatase: PDXP.
P1,P3-Bis(5'-adenosyl) triphosphate <=> ADP. P1,P3-Bis(5'-adenosyl) triphosphate + H2O <=> ADP + AMP (R00187, EC 3.6.1.29). Catalysed by bis(5'-adenosyl)-triphosphatase: FHIT (109279074); ectonucleotide pyrophosphatase/phosphodiesterase family member 4: ENPP4 (109271699).
4-Hydroxy-2-oxoglutarate <=> Glyoxylate. 4-Hydroxy-2-oxoglutarate <=> Pyruvate + Glyoxylate (R00470, EC 4.1.3.16). Catalysed by 4-hydroxy-2-oxoglutarate aldolase: HOGA1.
L-Asparagine <=> L-Aspartate. L-Asparagine + H2O <=> L-Aspartate + Ammonia (R00485, EC 3.5.1.1). Catalysed by L-asparaginase / beta-aspartyl-peptidase: ASRGL1 (109246574).
L-Asparagine <=> L-Aspartate. ATP + L-Aspartate + L-Glutamine + H2O <=> AMP + Diphosphate + L-Asparagine + L-Glutamate (R00578, EC 6.3.5.4). Catalysed by asparagine synthase (glutamine-hydrolysing): ASNS (109263731).
ITP <=> IDP. ITP + H2O <=> IDP + Orthophosphate (R00719, EC 3.6.1.5). Catalysed by apyrase: ENTPD3, ENTPD8, ENTPD1.
IDP <=> IMP. IDP + H2O <=> IMP + Orthophosphate (R00961, EC 3.6.1.5, 3.6.1.6, 3.6.1.64). Catalysed by apyrase: ENTPD3, ENTPD8, ENTPD1; ectonucleoside triphosphate diphosphohydrolase 5/6: ENTPD5, ENTPD6; soluble calcium-activated nucleotidase 1: CANT1; ectonucleoside triphosphate diphosphohydrolase 4: ENTPD4; U8 snoRNA-decapping enzyme: NUDT16 (109259063).
ITP <=> IMP. ITP + H2O <=> IMP + Diphosphate (R00720, EC 3.6.1.66). Catalysed by XTP/dITP diphosphohydrolase: ITPA.
ITP <=> IDP. ATP + IDP <=> ADP + ITP (R00722, EC 2.7.4.6). Catalysed by nucleoside-diphosphate kinase: NME2, NME1, NME6, NME7, NME4, NME3; adenylate/nucleoside-diphosphate kinase: AK9.
Ethanol <=> Acetaldehyde. Ethanol + NADP+ <=> Acetaldehyde + NADPH + H+ (R00746, EC 1.1.1.2). Catalysed by alcohol dehydrogenase (NADP+): AKR1A1.
Ethanol <=> Acetaldehyde. Ethanol + NAD+ <=> Acetaldehyde + NADH + H+ (R00754, EC 1.1.1.1). Catalysed by S-(hydroxymethyl)glutathione dehydrogenase / alcohol dehydrogenase: ADH5; alcohol dehydrogenase 1/7: 109247202; alcohol dehydrogenase 4: ADH4.
D-Sorbitol <=> D-Fructose. D-Sorbitol + NAD+ <=> D-Fructose + NADH + H+ (R00875, EC 1.1.1.14). Catalysed by L-iditol 2-dehydrogenase: SORD.
beta-Alanyl-L-arginine <=> beta-Alanine. ATP + L-Arginine + beta-Alanine <=> ADP + Orthophosphate + beta-Alanyl-L-arginine (R00912, EC 6.3.2.11). Catalysed by carnosine synthase: CARNS1.
P1,P4-Bis(5'-uridyl) tetraphosphate <=> UTP. P1,P4-Bis(5'-uridyl) tetraphosphate + H2O <=> UTP + UMP (R00969, EC 3.6.1.17). Catalysed by bis(5'-nucleosidyl)-tetraphosphatase: NUDT2.
Dolichyl phosphate D-mannose <=> GDP-mannose + Dolichyl phosphate. GDP-mannose + Dolichyl phosphate <=> GDP + Dolichyl phosphate D-mannose (R01009, EC 2.4.1.83). Catalysed by dolichol-phosphate mannosyltransferase: DPM1 (109272274); dolichol phosphate-mannose biosynthesis regulatory protein: DPM2; dolichol-phosphate mannosyltransferase subunit 3: DPM3 (109256334).
D-Ribose <=> D-Ribose 5-phosphate. ATP + D-Ribose <=> ADP + D-Ribose 5-phosphate (R01051, EC 2.7.1.15). Catalysed by ribokinase: RBKS (109266587).
ADP-ribose <=> D-Ribose 5-phosphate. ADP-ribose + H2O <=> AMP + D-Ribose 5-phosphate (R01054, EC 3.6.1.13, 3.6.1.53). Catalysed by manganese-dependent ADP-ribose/CDP-alcohol diphosphatase: ADPRM (109245856); ADP-ribose diphosphatase / 8-oxo-dGDP phosphatase / ADP-D-ribose pyrophosphorylase: NUDT5 (109273729); ADP-ribose diphosphatase: NUDT9 (109276214).
Histamine <=> L-Histidine. L-Histidine <=> Histamine + CO2 (R01167, EC 4.1.1.22). Catalysed by histidine decarboxylase: HDC (109263003).
P1,P4-Bis(5'-guanosyl) tetraphosphate <=> GTP. P1,P4-Bis(5'-guanosyl) tetraphosphate + H2O <=> GTP + GMP (R01232, EC 3.6.1.17). Catalysed by bis(5'-nucleosidyl)-tetraphosphatase: NUDT2.
2-Oxosuccinamate <=> Oxaloacetate. 2-Oxosuccinamate + H2O <=> Oxaloacetate + Ammonia (R00348, EC 3.5.1.3). Catalysed by omega-amidase: NIT2.
Acyl-[acyl-carrier protein] <=> trans-2,3-Dehydroacyl-[acyl-carrier protein]. Acyl-[acyl-carrier protein] + NADP+ <=> trans-2,3-Dehydroacyl-[acyl-carrier protein] + NADPH + H+ (R01404, EC 1.3.1.-). Catalysed by fatty acid synthase, animal type: FASN; mitochondrial enoyl-[acyl-carrier protein] reductase / trans-2-enoyl-CoA reductase: MECR.
D-Xylose <=> D-Xylonolactone. D-Xylose + NADP+ <=> D-Xylonolactone + NADPH + H+ (R01430, EC 1.1.1.179). Catalysed by dihydrodiol dehydrogenase / D-xylose 1-dehydrogenase (NADP): DHDH (109253091).
D-Xylose <=> Xylitol. Xylitol + NADP+ <=> D-Xylose + NADPH + H+ (R01431, EC 1.1.1.21). Catalysed by aldehyde reductase: AKR1B1.
Cob(I)alamin <=> Cobamide coenzyme. ATP + Cob(I)alamin <=> Triphosphate + Cobamide coenzyme (R01492, EC 2.5.1.17). Catalysed by cob(I)alamin adenosyltransferase: MMAB.
Deoxycytidine <=> dCMP. dCMP + H2O <=> Deoxycytidine + Orthophosphate (R01664, EC 3.1.3.5, 3.1.3.89). Catalysed by 5'-nucleotidase: NT5M, NT5C1A, NT5C1B, NT5C2, NT5C; 5'-deoxynucleotidase: HDDC2; 5'-nucleotidase: NT5E.
Deoxycytidine <=> dCMP. ATP + Deoxycytidine <=> ADP + dCMP (R01666, EC 2.7.1.74). Catalysed by deoxycitidine/deoxyadenosine/deoxyguanosine kinase: DCK.
Butanoic acid <=> Butanoyl-CoA. ATP + Butanoic acid + CoA <=> AMP + Diphosphate + Butanoyl-CoA (R01176, EC 6.2.1.2). Catalysed by medium-chain acyl-CoA synthetase: ACSM3 (109255539), 109255541, ACSM5 (109278418); medium-chain acyl-CoA ligase / lipoate-activating enzyme: 109278419.
Pyridoxal <=> 4-Pyridoxate. Pyridoxal + Oxygen + H2O <=> 4-Pyridoxate + Hydrogen peroxide (R01709, EC 1.2.3.1). Catalysed by aldehyde oxidase: 109254456.
Pyridoxal <=> Pyridoxamine. Pyridoxamine + H2O + Oxygen <=> Pyridoxal + Ammonia + Hydrogen peroxide (R01710, EC 1.4.3.5). Catalysed by pyridoxamine 5'-phosphate oxidase: PNPO.
Pyridoxal <=> Pyridoxine. Pyridoxine + Oxygen <=> Pyridoxal + Hydrogen peroxide (R01711, EC 1.4.3.5). Catalysed by pyridoxamine 5'-phosphate oxidase: PNPO.
(R)-S-Lactoylglutathione <=> (R)-Lactate. (R)-S-Lactoylglutathione + H2O <=> Glutathione + (R)-Lactate (R01736, EC 3.1.2.6). Catalysed by hydroxyacylglutathione hydrolase: HAGH (109278115).
D-Sorbitol <=> alpha-D-Glucose. D-Sorbitol + NADP+ <=> alpha-D-Glucose + NADPH + H+ (R01787, EC 1.1.1.21). Catalysed by aldehyde reductase: AKR1B1.
Sedoheptulose <=> Sedoheptulose 7-phosphate. ATP + Sedoheptulose <=> ADP + Sedoheptulose 7-phosphate (R01844, EC 2.7.1.14). Catalysed by sedoheptulokinase: SHPK (109255106).
D-Glucosamine <=> D-Glucosamine 6-phosphate. ATP + D-Glucosamine <=> ADP + D-Glucosamine 6-phosphate (R01961, EC 2.7.1.1). Catalysed by hexokinase: HK2, HK1, HKDC1, HK3.
Histamine <=> Imidazole-4-acetaldehyde. Histamine + Oxygen + H2O <=> Imidazole-4-acetaldehyde + Ammonia + Hydrogen peroxide (R02150, EC 1.4.3.22). Catalysed by diamine oxidase: AOC1.
Imidazole-4-acetaldehyde <=> Imidazole-4-acetate. Imidazole-4-acetaldehyde + NAD+ + H2O <=> Imidazole-4-acetate + NADH + H+ (R04065, EC 1.2.1.3). Catalysed by aldehyde dehydrogenase (NAD+): ALDH3A2, ALDH16A1, ALDH1B1, ALDH2; aldehyde dehydrogenase family 9 member A1: 109276686, ALDH9A1; aldehyde dehydrogenase family 7 member A1: ALDH7A1.
Histamine <=> N-Methylhistamine. S-Adenosyl-L-methionine + Histamine <=> S-Adenosyl-L-homocysteine + N-Methylhistamine (R02155, EC 2.1.1.8). Catalysed by histamine N-methyltransferase: HNMT (109270411).
N-Methylhistamine <=> Methylimidazole acetaldehyde. N-Methylhistamine + H2O + Oxygen <=> Methylimidazole acetaldehyde + Ammonia + Hydrogen peroxide (R04674, EC 1.4.3.22, 1.4.3.4). Catalysed by monoamine oxidase: MAOA, MAOB; diamine oxidase: AOC1.
Methylimidazole acetaldehyde <=> Methylimidazoleacetic acid. Methylimidazole acetaldehyde + NAD+ + H2O <=> Methylimidazoleacetic acid + NADH + H+ (R04996, EC 1.2.1.5). Catalysed by aldehyde dehydrogenase (NAD(P)+): ALDH3A1, ALDH3B2, ALDH3B1.
5alpha-Pregnane-3,20-dione <=> Progesterone. 5alpha-Pregnane-3,20-dione + NADP+ <=> Progesterone + NADPH + H+ (R02208, EC 1.3.1.22). Catalysed by 3-oxo-5-alpha-steroid 4-dehydrogenase 1: SRD5A1; 3-oxo-5-alpha-steroid 4-dehydrogenase 2: SRD5A2; 3-oxo-5-alpha-steroid 4-dehydrogenase 3 / polyprenol reductase: SRD5A3.
Prostaglandin H2 <=> Prostaglandin G2. Prostaglandin H2 + Acceptor + H2O <=> Prostaglandin G2 + Reduced acceptor (R00073, EC 1.14.99.1). Catalysed by prostaglandin-endoperoxide synthase 1: PTGS1 (109269849); prostaglandin-endoperoxide synthase 2: PTGS2 (109253602).
Prostaglandin G2 <=> Arachidonate. Arachidonate + 2 Oxygen <=> Prostaglandin G2 (R01590, EC 1.14.99.1). Catalysed by prostaglandin-endoperoxide synthase 1: PTGS1; prostaglandin-endoperoxide synthase 2: PTGS2.
Arachidonate <=> Phosphatidylcholine. Phosphatidylcholine + H2O <=> 1-Acyl-sn-glycero-3-phosphocholine + Arachidonate (R01317, EC 3.1.1.4). Catalysed by secretory phospholipase A2: PLA2G3, PLA2G12B, PLA2G2E, 109274235, PLA2G2D, PLA2G2F, PLA2G2C, PLA2G1B, 109278362; phospholipase B1, membrane-associated: PLB1; cytosolic phospholipase A2: PLA2G4A, PLA2G4F, PLA2G4D, PLA2G4E; HRAS-like suppressor 3: 109246626.
Arachidonate <=> 12(S)-HPETE. Arachidonate + Oxygen <=> 12(S)-HPETE (R01596, EC 1.13.11.31). Catalysed by arachidonate 12-lipoxygenase: 109245992.
12(S)-HPETE <=> Hepoxilin A3 (R07039, EC 5.4.4.7). Catalysed by hydroperoxy icosatetraenoate dehydratase/isomerase: ALOXE3 (109245905).
12(S)-HPETE <=> Hepoxilin B3 (R07040, EC 5.4.4.7). Catalysed by hydroperoxy icosatetraenoate dehydratase/isomerase: ALOXE3.
Arachidonate <=> 12(R)-HPETE. Arachidonate + Oxygen <=> 12(R)-HPETE (R07038, EC 1.13.11.-). Catalysed by arachidonate 12-lipoxygenase (R-type): ALOX12B (109245908).
Arachidonate <=> 14,15-EET. Arachidonate + Oxygen + NADPH + H+ <=> 14,15-EET + NADP+ + H2O (R07048, EC 1.14.14.1). Catalysed by cytochrome P450 family 2 subfamily B: CYP2B6; cytochrome P450 family 2 subfamily J: CYP2J2 (109266776).
14,15-EET <=> 14,15-DHET. 14,15-EET + H2O <=> 14,15-DHET (R07108, EC 3.3.2.10). Catalysed by soluble epoxide hydrolase / lipid-phosphate phosphatase: EPHX2.
Arachidonate <=> 11,12-EET. Arachidonate + Oxygen + NADPH + H+ <=> 11,12-EET + NADP+ + H2O (R07050, EC 1.14.14.1). Catalysed by cytochrome P450 family 2 subfamily B: CYP2B6; cytochrome P450 family 2 subfamily J: CYP2J2.
11,12-EET <=> 11,12-DHET. 11,12-EET + H2O <=> 11,12-DHET (R07109, EC 3.3.2.10). Catalysed by soluble epoxide hydrolase / lipid-phosphate phosphatase: EPHX2.
Arachidonate <=> 8,9-EET. Arachidonate + Oxygen + NADPH + H+ <=> 8,9-EET + NADP+ + H2O (R07051, EC 1.14.14.1). Catalysed by cytochrome P450 family 2 subfamily B: CYP2B6; cytochrome P450 family 2 subfamily J: CYP2J2.
8,9-EET <=> 8,9-DHET. 8,9-EET + H2O <=> 8,9-DHET (R07110, EC 3.3.2.10). Catalysed by soluble epoxide hydrolase / lipid-phosphate phosphatase: EPHX2.
Arachidonate <=> 5,6-EET. Arachidonate + Oxygen + NADPH + H+ <=> 5,6-EET + NADP+ + H2O (R07052, EC 1.14.14.1). Catalysed by cytochrome P450 family 2 subfamily B: CYP2B6; cytochrome P450 family 2 subfamily J: CYP2J2.
5,6-EET <=> 5,6-DHET. 5,6-EET + H2O <=> 5,6-DHET (R07111, EC 3.3.2.10). Catalysed by soluble epoxide hydrolase / lipid-phosphate phosphatase: EPHX2.
Arachidonate <=> 8(S)-HPETE. Arachidonate + Oxygen <=> 8(S)-HPETE (R07053, EC 1.13.11.-). Catalysed by arachidonate 15-lipoxygenase (second type) / 8-lipoxygenase (S-type): ALOX15B (109245909).
Prostaglandin H2 <=> Prostaglandin I2 (R02267, EC 5.3.99.4). Catalysed by prostacyclin synthase: PTGIS (109272209).
Prostaglandin D2 <=> Prostaglandin H2. Prostaglandin H2 <=> Prostaglandin D2 (R02266, EC 5.3.99.2). Catalysed by prostaglandin-H2 D-isomerase: PTGDS (109258819); prostaglandin-H2 D-isomerase / glutathione transferase: HPGDS.
Thromboxane A2 <=> Prostaglandin H2. Prostaglandin H2 <=> Thromboxane A2 (R02268, EC 5.3.99.5). Catalysed by thromboxane-A synthase: TBXAS1 (109269096).
Nicotinamide-beta-riboside <=> Nicotinamide. Nicotinamide-beta-riboside + Orthophosphate <=> Nicotinamide + alpha-D-Ribose 1-phosphate (R02294, EC 2.4.2.1). Catalysed by purine-nucleoside phosphorylase: PNP.
Nicotinamide-beta-riboside <=> Nicotinamide D-ribonucleotide. Nicotinamide D-ribonucleotide + H2O <=> Nicotinamide-beta-riboside + Orthophosphate (R02323, EC 3.1.3.5). Catalysed by 5'-nucleotidase: NT5M, NT5C1A, NT5C1B, NT5C2, NT5C; 5'-nucleotidase: NT5E.
Nicotinamide D-ribonucleotide <=> NAD+. NAD+ + H2O <=> AMP + Nicotinamide D-ribonucleotide (R00103, EC 3.6.1.22, 3.6.1.9). Catalysed by ectonucleotide pyrophosphatase/phosphodiesterase family member 1/3: ENPP1, ENPP3; NAD+ diphosphatase: NUDT13, NUDT12.
Nicotinamide D-ribonucleotide <=> NAD+. ATP + Nicotinamide D-ribonucleotide <=> Diphosphate + NAD+ (R00137, EC 2.7.7.1, 2.7.7.18). Catalysed by nicotinamide mononucleotide adenylyltransferase: NMNAT2, NMNAT3, NMNAT1.
Nicotinamide D-ribonucleotide <=> Nicotinamide. Nicotinamide D-ribonucleotide + Diphosphate <=> Nicotinamide + 5-Phospho-alpha-D-ribose 1-diphosphate (R01271, EC 2.4.2.12). Catalysed by nicotinamide phosphoribosyltransferase: NAMPT (109268084).
Nicotinamide-beta-riboside <=> Nicotinamide D-ribonucleotide. ATP + Nicotinamide-beta-riboside <=> ADP + Nicotinamide D-ribonucleotide (R02324, EC 2.7.1.22). Catalysed by nicotinamide/nicotinate riboside kinase: NMRK1.
Bilirubin <=> Bilirubin beta-diglucuronide. 2 UDP-glucuronate + Bilirubin <=> 2 UDP + Bilirubin beta-diglucuronide (R02389, EC 2.4.1.17). Catalysed by glucuronosyltransferase: 109264873, 109278177, 109278196.
Bilirubin <=> Biliverdin. Bilirubin + NAD+ <=> Biliverdin + NADH + H+ (R02391, EC 1.3.1.24). Catalysed by biliverdin reductase: BLVRA (109267994); biliverdin reductase / flavin reductase: BLVRB (109256587).
Bilirubin <=> Biliverdin. Bilirubin + NADP+ <=> Biliverdin + NADPH + H+ (R02393, EC 1.3.1.24). Catalysed by biliverdin reductase: BLVRA; biliverdin reductase / flavin reductase: BLVRB.
Cysteamine <=> Hypotaurine. Cysteamine + Oxygen <=> Hypotaurine (R02467, EC 1.13.11.19). Catalysed by cysteamine dioxygenase: ADO (109264307).
Deoxycytidine <=> Deoxyuridine. Deoxycytidine + H2O <=> Deoxyuridine + Ammonia (R02485, EC 3.5.4.5). Catalysed by cytidine deaminase: CDA.
Deoxyuridine <=> dUMP. ATP + Deoxyuridine <=> ADP + dUMP (R02099, EC 2.7.1.21). Catalysed by thymidine kinase: TK2, TK1.
Deoxyuridine <=> dUMP. dUMP + H2O <=> Deoxyuridine + Orthophosphate (R02102, EC 3.1.3.5, 3.1.3.89). Catalysed by 5'-nucleotidase: NT5M, NT5C1A, NT5C1B, NT5C2, NT5C; 5'-deoxynucleotidase: HDDC2; 5'-nucleotidase: NT5E.
Deoxyuridine <=> Uracil. Deoxyuridine + Orthophosphate <=> Uracil + 2-Deoxy-D-ribose 1-phosphate (R02484, EC 2.4.2.3, 2.4.2.1). Catalysed by uridine phosphorylase: UPP1; purine-nucleoside phosphorylase: PNP.
(R)-Lactaldehyde <=> Methylglyoxal. (R)-Lactaldehyde + NAD+ <=> Methylglyoxal + NADH + H+ (R02527, EC 1.1.1.79). Catalysed by glyoxylate/hydroxypyruvate reductase: GRHPR.
(R)-S-Lactoylglutathione <=> Methylglyoxal. (R)-S-Lactoylglutathione <=> Glutathione + Methylglyoxal (R02530, EC 4.4.1.5). Catalysed by lactoylglutathione lyase: GLO1 (109271565).
Prostaglandin F2alpha <=> Prostaglandin E2. Prostaglandin F2alpha + NADP+ <=> Prostaglandin E2 + NADPH + H+ (R02581, EC 1.1.1.184, 1.1.1.189). Catalysed by carbonyl reductase 1: 109249662, 109249663, 109249756, 109249758, 109249759, 109249763; carbonyl reductase 2: 109276755; carbonyl reductase 3: CBR3 (109249766).
Prostaglandin E2 <=> Prostaglandin H2. Prostaglandin H2 <=> Prostaglandin E2 (R02265, EC 5.3.99.3). Catalysed by microsomal prostaglandin-E synthase 2: PTGES2 (109250096); cytosolic prostaglandin-E synthase: PTGES3 (109270346).
N-Trimethyl-2-aminoethylphosphonate <=> CMP-N-trimethyl-2-aminoethylphosphonate. CTP + N-Trimethyl-2-aminoethylphosphonate <=> Diphosphate + CMP-N-trimethyl-2-aminoethylphosphonate (R02590, EC 2.7.7.15). Catalysed by choline-phosphate cytidylyltransferase: PCYT1B, PCYT1A.
CMP-N-trimethyl-2-aminoethylphosphonate <=> Diacylglyceryl-N-trimethyl-2-aminoethylphosphonate. CMP-N-trimethyl-2-aminoethylphosphonate + 1,2-Diacyl-sn-glycerol <=> CMP + Diacylglyceryl-N-trimethyl-2-aminoethylphosphonate (R04922, EC 2.7.8.2). Catalysed by diacylglycerol cholinephosphotransferase: CHPT1; choline/ethanolamine phosphotransferase: CEPT1.
beta-D-Fructose 2,6-bisphosphate <=> beta-D-Fructose 6-phosphate. beta-D-Fructose 2,6-bisphosphate + H2O <=> beta-D-Fructose 6-phosphate + Orthophosphate (R02731, EC 3.1.3.46). Catalysed by 6-phosphofructo-2-kinase / fructose-2,6-biphosphatase 3: PFKFB3 (109273762); fructose-2,6-bisphosphatase: TIGAR (109276199).
beta-D-Fructose 6-phosphate <=> alpha-D-Glucose 6-phosphate. alpha-D-Glucose 6-phosphate <=> beta-D-Fructose 6-phosphate (R02740, EC 5.3.1.9). Catalysed by glucose-6-phosphate isomerase: GPI.
2-Deoxy-D-ribose 1-phosphate <=> 2-Deoxy-D-ribose 5-phosphate (R02749, EC 5.4.2.7). Catalysed by phosphoglucomutase / phosphopentomutase: PGM2.
2-Deoxy-D-ribose 5-phosphate <=> D-Glyceraldehyde 3-phosphate. 2-Deoxy-D-ribose 5-phosphate <=> D-Glyceraldehyde 3-phosphate + Acetaldehyde (R01066, EC 4.1.2.4). Catalysed by deoxyribose-phosphate aldolase: DERA (109268666).
2-Deoxy-D-ribose 5-phosphate <=> Deoxyribose. 2-Deoxy-D-ribose 5-phosphate + ADP <=> Deoxyribose + ATP (R02750, EC 2.7.1.15). Catalysed by ribokinase: RBKS.
3-Oxoacyl-[acyl-carrier protein] <=> (3R)-3-Hydroxyacyl-[acyl-carrier protein]. (3R)-3-Hydroxyacyl-[acyl-carrier protein] + NADP+ <=> 3-Oxoacyl-[acyl-carrier protein] + NADPH + H+ (R02767, EC 1.1.1.-). Catalysed by carbonyl reductase 4 / 3-oxoacyl-[acyl-carrier protein] reductase beta subunit: CBR4.
(3R)-3-Hydroxyacyl-[acyl-carrier protein] <=> trans-2,3-Dehydroacyl-[acyl-carrier protein]. (3R)-3-Hydroxyacyl-[acyl-carrier protein] <=> trans-2,3-Dehydroacyl-[acyl-carrier protein] + H2O (R10208, EC 4.2.1.-). Catalysed by 3-hydroxyacyl-thioester dehydratase, animal type: HTD2.
P1,P4-Bis(5'-xanthosyl) tetraphosphate <=> XTP. P1,P4-Bis(5'-xanthosyl) tetraphosphate + H2O <=> XTP + Xanthosine 5'-phosphate (R02805, EC 3.6.1.17). Catalysed by bis(5'-nucleosidyl)-tetraphosphatase: NUDT2.
XTP <=> Xanthosine 5'-phosphate. XTP + H2O <=> Xanthosine 5'-phosphate + Diphosphate (R02720, EC 3.6.1.66). Catalysed by XTP/dITP diphosphohydrolase: ITPA.
21-Deoxycortisol <=> Cortisol. 21-Deoxycortisol + [Reduced NADPH---hemoprotein reductase] + Oxygen <=> Cortisol + [Oxidized NADPH---hemoprotein reductase] + H2O (R02838, EC 1.14.14.16). Catalysed by steroid 21-monooxygenase: CYP21A1.
5-Hydroxyindoleacetaldehyde <=> Serotonin. Serotonin + H2O + Oxygen <=> 5-Hydroxyindoleacetaldehyde + Ammonia + Hydrogen peroxide (R02908, EC 1.4.3.4). Catalysed by monoamine oxidase: MAOA, MAOB.
Pantetheine <=> Pantetheine 4'-phosphate. ATP + Pantetheine <=> ADP + Pantetheine 4'-phosphate (R02971, EC 2.7.1.33). Catalysed by type II pantothenate kinase: PANK1, PANK3, PANK2.
Pantetheine <=> Pantothenate. Pantetheine + H2O <=> Pantothenate + Cysteamine (R02973, EC 3.5.1.92). Catalysed by pantetheine hydrolase: VNN1 (109249916), 109249917.
Leukotriene B4 <=> Leukotriene A4. Leukotriene A4 + H2O <=> Leukotriene B4 (R03057, EC 3.3.2.6). Catalysed by leukotriene-A4 hydrolase: LTA4H (109265368).
Leukotriene A4 <=> 5(S)-HPETE. 5(S)-HPETE <=> Leukotriene A4 + H2O (R03058, EC 1.13.11.34). Catalysed by arachidonate 5-lipoxygenase: ALOX5 (109264579).
5(S)-HPETE <=> Arachidonate. Arachidonate + Oxygen <=> 5(S)-HPETE (R01595, EC 1.13.11.34). Catalysed by arachidonate 5-lipoxygenase: ALOX5.
5(S)-HPETE <=> 5(S)-HETE. 2 Glutathione + 5(S)-HPETE <=> Glutathione disulfide + 5(S)-HETE + H2O (R07034, EC 1.11.1.12). Catalysed by phospholipid-hydroperoxide glutathione peroxidase: GPX4.
Leukotriene C4 <=> Leukotriene A4. Leukotriene A4 + Glutathione <=> Leukotriene C4 (R03059, EC 4.4.1.20). Catalysed by leukotriene-C4 synthase: LTC4S (109278966).
3-Mercaptolactate <=> Mercaptopyruvate. 3-Mercaptolactate + NAD+ <=> Mercaptopyruvate + NADH + H+ (R03104, EC 1.1.1.27). Catalysed by L-lactate dehydrogenase: LDHAL6B, LDHB, LDHA, LDHC, 109274744.
N-Formyl-L-aspartate <=> L-Aspartate. N-Formyl-L-aspartate + H2O <=> Formate + L-Aspartate (R00526, EC 3.5.1.15). Catalysed by aspartoacylase: ASPA.
4-Trimethylammoniobutanal <=> 4-Trimethylammoniobutanoate. 4-Trimethylammoniobutanal + NAD+ + H2O <=> 4-Trimethylammoniobutanoate + NADH + H+ (R03283, EC 1.2.1.3, 1.2.1.47). Catalysed by aldehyde dehydrogenase (NAD+): ALDH3A2, ALDH16A1, ALDH1B1, ALDH2; aldehyde dehydrogenase family 9 member A1: 109276686, ALDH9A1; aldehyde dehydrogenase family 7 member A1: ALDH7A1.
4-Trimethylammoniobutanoate <=> Carnitine. 4-Trimethylammoniobutanoate + 2-Oxoglutarate + Oxygen <=> Carnitine + Succinate + CO2 (R02397, EC 1.14.11.1). Catalysed by gamma-butyrobetaine dioxygenase: BBOX1 (109271274).
D-myo-Inositol 1,3-bisphosphate <=> Inositol 1-phosphate. D-myo-Inositol 1,3-bisphosphate + H2O <=> Inositol 1-phosphate + Orthophosphate (R03330, EC 3.1.3.64). Catalysed by myotubularin: MTM1.
Protein lysine <=> Procollagen 5-hydroxy-L-lysine. Protein lysine + 2-Oxoglutarate + Oxygen <=> Procollagen 5-hydroxy-L-lysine + Succinate + CO2 (R03376, EC 1.14.11.4). Catalysed by procollagen-lysine,2-oxoglutarate 5-dioxygenase 1: PLOD1 (109274123); procollagen-lysine,2-oxoglutarate 5-dioxygenase 2: PLOD2 (109260548); lysyl hydroxylase/galactosyltransferase/glucosyltransferase: PLOD3 (109250535).
Procollagen 5-hydroxy-L-lysine <=> 5-(D-Galactosyloxy)-L-lysine-procollagen. UDP-alpha-D-galactose + Procollagen 5-hydroxy-L-lysine <=> UDP + 5-(D-Galactosyloxy)-L-lysine-procollagen (R03380, EC 2.4.1.50). Catalysed by collagen beta-1,O-galactosyltransferase: COLGALT1 (109247585), COLGALT2 (109253853); lysyl hydroxylase/galactosyltransferase/glucosyltransferase: PLOD3.
L-Hydroxylysine <=> 5-Phosphooxy-L-lysine. GTP + L-Hydroxylysine <=> GDP + 5-Phosphooxy-L-lysine (R03378, EC 2.7.1.81). Catalysed by hydroxylysine kinase: HYKK (109273596).
5-Phosphooxy-L-lysine <=> L-2-Aminoadipate 6-semialdehyde. 5-Phosphooxy-L-lysine + H2O <=> L-2-Aminoadipate 6-semialdehyde + Ammonia + Orthophosphate (R10270, EC 4.2.3.134). Catalysed by 5-phosphonooxy-L-lysine phospho-lyase: PHYKPL (109278946).
1-(1-Alkenyl)-sn-glycero-3-phosphoethanolamine <=> sn-Glycero-3-phosphoethanolamine. 1-(1-Alkenyl)-sn-glycero-3-phosphoethanolamine + H2O <=> Aldehyde + sn-Glycero-3-phosphoethanolamine (R03415, EC 3.3.2.2). Catalysed by alkenylglycerophosphocholine hydrolase: TMEM86B (109259907), TMEM86A (109271230).
N6,N6,N6-Trimethyl-L-lysine <=> (3S)-3-Hydroxy-N6,N6,N6-trimethyl-L-lysine. N6,N6,N6-Trimethyl-L-lysine + 2-Oxoglutarate + Oxygen <=> (3S)-3-Hydroxy-N6,N6,N6-trimethyl-L-lysine + Succinate + CO2 (R03451, EC 1.14.11.8). Catalysed by trimethyllysine dioxygenase: TMLHE (109260781).
1D-myo-Inositol 3,4,5,6-tetrakisphosphate <=> 1D-myo-Inositol 1,3,4,5,6-pentakisphosphate. ATP + 1D-myo-Inositol 3,4,5,6-tetrakisphosphate <=> ADP + 1D-myo-Inositol 1,3,4,5,6-pentakisphosphate (R03479, EC 2.7.1.134). Catalysed by inositol-1,3,4-trisphosphate 5/6-kinase / inositol-tetrakisphosphate 1-kinase: ITPK1.
Phylloquinone <=> Vitamin K1 epoxide. Phylloquinone + Oxidized dithiothreitol + H2O <=> Vitamin K1 epoxide + Dithiothreitol (R03511, EC 1.17.4.4). Catalysed by vitamin-K-epoxide reductase (warfarin-sensitive): VKORC1L1 (109250658), VKORC1 (109259045), 109261808.
Vitamin K1 epoxide <=> Phylloquinol. Gla protein + Vitamin K1 epoxide + H2O <=> Gla protein precursor + Phylloquinol + CO2 + Oxygen (R05144, EC 4.1.1.90). Catalysed by vitamin K-dependent gamma-carboxylase: GGCX (109263806).
2-Hydroxyglutarate <=> 2-Oxoglutarate. 2-Hydroxyglutarate + FAD <=> 2-Oxoglutarate + FADH2 (R03534, EC 1.1.99.2). Catalysed by 2-hydroxyglutarate dehydrogenase: L2HGDH (109268501).
Carbamate <=> Carbamoyl phosphate. ATP + Carbamate <=> ADP + Carbamoyl phosphate (R01395, EC 6.3.5.5). Catalysed by carbamoyl-phosphate synthase / aspartate carbamoyltransferase / dihydroorotase: CAD.
L-Selenocysteine <=> L-Alanine + Hydrogen selenide. L-Selenocysteine + Reduced acceptor <=> Hydrogen selenide + L-Alanine + Acceptor (R03599, EC 4.4.1.16). Catalysed by selenocysteine lyase: SCLY (109264835).
Hydrogen selenide <=> Selenophosphoric acid. ATP + Hydrogen selenide + H2O <=> AMP + Selenophosphoric acid + Orthophosphate (R03595, EC 2.7.9.3). Catalysed by selenide, water dikinase: SEPHS2 (109259042), SEPHS1 (109273713).
Selenophosphoric acid <=> L-Selenocysteinyl-tRNA(Sec). O-Phosphoseryl-tRNA(Sec) + Selenophosphoric acid + H2O <=> L-Selenocysteinyl-tRNA(Sec) + 2 Orthophosphate (R08224, EC 2.9.1.2). Catalysed by O-phospho-L-seryl-tRNASec:L-selenocysteinyl-tRNA synthase: SEPSECS (109269590).
Linoleate <=> Phosphatidylcholine. Phosphatidylcholine + H2O <=> 1-Acyl-sn-glycero-3-phosphocholine + Linoleate (R07064, EC 3.1.1.4). Catalysed by secretory phospholipase A2: PLA2G3, PLA2G12B, PLA2G2E, 109274235, PLA2G2D, PLA2G2F, PLA2G2C, PLA2G1B, 109278362; phospholipase B1, membrane-associated: PLB1; cytosolic phospholipase A2: PLA2G4A, PLA2G4F, PLA2G4D, PLA2G4E; HRAS-like suppressor 3: 109246626.
Glutaminyl-tRNA <=> L-Glutamine. ATP + L-Glutamine + tRNA(Gln) <=> AMP + Diphosphate + Glutaminyl-tRNA (R03652, EC 6.1.1.18). Catalysed by glutaminyl-tRNA synthetase: QARS1 (109247790).
L-Dopachrome <=> 5,6-Dihydroxyindole-2-carboxylate (R03673, EC 5.3.3.12). Catalysed by dopachrome tautomerase: DCT (109264168).
5,6-Dihydroxyindole-2-carboxylate <=> 5,6-Indolequinone-2-carboxylic acid. 2 5,6-Dihydroxyindole-2-carboxylate + Oxygen <=> 2 5,6-Indolequinone-2-carboxylic acid + 2 H2O (R08965, EC 1.14.18.-). Catalysed by tyrosinase-related protein 1: TYRP1 (109247101).
5,6-Dihydroxyindole <=> Indole-5,6-quinone. 2 5,6-Dihydroxyindole + Oxygen <=> 2 Indole-5,6-quinone + 2 H2O (R04884, EC 1.14.18.1). Catalysed by tyrosinase: TYR.
2-Dehydro-3-deoxy-L-fuconate <=> L-Fuconate. L-Fuconate <=> 2-Dehydro-3-deoxy-L-fuconate + H2O (R03688, EC 4.2.1.68). Catalysed by L-fuconate dehydratase: ENOSF1 (109248568).
Aminoacetone <=> Methylglyoxal. Aminoacetone + H2O + Oxygen <=> Methylglyoxal + Ammonia + Hydrogen peroxide (R02529, EC 1.4.3.21, 1.4.3.4). Catalysed by monoamine oxidase: MAOA, MAOB; primary-amine oxidase: AOC2.
Linoleoyl-CoA <=> gamma-Linolenoyl-CoA. Linoleoyl-CoA + 2 Ferrocytochrome b5 + Oxygen + 2 H+ <=> gamma-Linolenoyl-CoA + 2 Ferricytochrome b5 + 2 H2O (R03814, EC 1.14.19.3). Catalysed by acyl-CoA 6-desaturase (Delta-6 desaturase): FADS2 (109246554), 109261216.
Phylloquinone <=> Phylloquinol. Phylloquinone + NADH + H+ <=> Phylloquinol + NAD+ (R03816, EC 1.6.5.2). Catalysed by NAD(P)H dehydrogenase (quinone): NQO1.
